Ubiquinone and other terpenoid-quinone biosynthesis in Ligilactobacillus ceti DSM 22408
Subsystem of Lactobacillus ceti DSM 22408 (Tjmoutinho/Lactobacillus), a genome-scale metabolic model of Ligilactobacillus ceti DSM 22408. It holds 7 reactions and 1 gene.
The model file names no subsystems; reactions are grouped by the subsystem or pathway that their identifiers have in BiGG, VMH, KEGG or MetaCyc, so a group may be only a fragment of its pathway.

1. L-Tyrosine:2-oxoglutarate aminotransferase, EC 2.6.1.1, 2.6.1.5, 2.6.1.57
   2-Oxoglutarate + L-Tyrosine ⇌ L-Glutamate + p-hydroxyphenylpyruvate  (cytosol)
   Genes: 1122146_._3_._peg_._609

2. S-adenosyl-L-methionine:3-(all-trans-octaprenyl)benzene-1,2-diol 2-O-methyltransferase, EC 2.1.1.222
   S-Adenosyl-L-methionine + 2-Octaprenyl-6-hydroxyphenol → S-Adenosyl-homocysteine + H+ + 2-Octaprenyl-6-methoxyphenol  (cytosol)

3. all-trans-octaprenyl-diphosphate:4-hydroxybenzoate 3-octaprenyltransferase, EC 2.5.1.-, 2.5.1.39
   4-Hydroxybenzoate + Farnesylfarnesylgeraniol → PPi + H+ + 3-Octaprenyl-4-hydroxybenzoate  (cytosol)

4. 3-octaprenyl-4-hydroxybenzoate carboxy-lyase, EC 4.1.1.-
   H+ + 3-Octaprenyl-4-hydroxybenzoate → CO2 + 2-Octaprenylphenol  (cytosol)

5. rxn03397_c, EC 2.1.1.201
   S-Adenosyl-L-methionine + 2-Octaprenyl-6-methoxy-1,4-benzoquinone → S-Adenosyl-homocysteine + H+ + 2-Octaprenyl-3-methyl-6-methoxy-1,4-benzoquinone  (cytosol)

6. 2-Octaprenyl-3-methyl-6-methoxy-1,4-benzoquinone ,NADPH2:oxygen oxidoreductase, EC 1.14.13.-
   NADPH + O2 + H+ + 2-Octaprenyl-3-methyl-6-methoxy-1,4-benzoquinone → H2O + NADP + 2-Octaprenyl-3-methyl-5-hydroxy-6-methoxy-1,4-benzoquinone  (cytosol)

7. 3-demethylubiquinone-9 3-o-methyltransferase, EC 2.1.1.64
   S-Adenosyl-L-methionine + 2-Octaprenyl-3-methyl-5-hydroxy-6-methoxy-1,4-benzoquinone → S-Adenosyl-homocysteine + H+ + Ubiquinone-8  (cytosol)